One subsystem of bin1.mdl (vicru93/Community-scale-metabolic-modelling-in-AD), a genome-scale metabolic model of an organism or community that the file does not name: 3 reactions and 6 genes.
The model file names no subsystems; reactions are grouped by the subsystem or pathway that their identifiers have in BiGG, VMH, KEGG or MetaCyc, so a group may be only a fragment of its pathway.

reaction | equation | compartment | EC | gene rule | PMID
UDP-N-acetylmuramate:L-alanine ligase (ADP-forming) | ATP + L-Alanine + UDP-MurNAc => ADP + Phosphate + H+ + UDP-N-acetylmuramoyl-L-alanine | cytosol | 6.3.2.8 | Desemzia_incerta.CDS.223_mRNA and Desemzia_incerta.CDS.223 | -
UDP-N-acetylmuramoyl-L-alanine:D-glutamate ligase(ADP-forming) | ATP + D-Glutamate + UDP-N-acetylmuramoyl-L-alanine => ADP + Phosphate + H+ + UDP-N-acetylmuramoyl-L-alanyl-D-glutamate | cytosol | 6.3.2.9 | Desemzia_incerta.CDS.167 and Desemzia_incerta.CDS.167_mRNA | -
glutamate racemase | L-Glutamate <=> D-Glutamate | cytosol | 5.1.1.3 | Desemzia_incerta.CDS.1469 and Desemzia_incerta.CDS.1469_mRNA | -

Genes: Desemzia_incerta.CDS.223_mRNA, Desemzia_incerta.CDS.223, Desemzia_incerta.CDS.167, Desemzia_incerta.CDS.167_mRNA, Desemzia_incerta.CDS.1469, Desemzia_incerta.CDS.1469_mRNA

Subsystem: D-Glutamine and D-glutamate metabolism